Path2Models BMID000000141606: Glucosinolate biosynthesis
Organism: Lactobacillus delbrueckii subsp. bulgaricus (strain ATCC BAA-365)
3 reactions and 1 gene.
The model assigns no subsystems; reactions are grouped by the KEGG pathway of their KEGG reaction, so a group may be only a fragment of its pathway. Arrows are two-way because the pipeline did not curate directions.

reaction | equation | compartment | EC | gene rule | PMID
L-Valine:2-oxoglutarate aminotransferase | 3-methyl-2-oxobutanoate + L-glutamate <=> L-valine zwitterion + 2-oxoglutarate | intracellular | 2.6.1.42, 2.6.1.6 | LBUL_1219 | -
L-Isoleucine:2-oxoglutarate aminotransferase | 2-oxoglutarate + L-isoleucine zwitterion <=> (S)-3-methyl-2-oxovalerate + L-glutamate | intracellular | 2.6.1.42, 2.6.1.67 | LBUL_1219 | -
L-Leucine:2-oxoglutarate aminotransferase | 4-methyl-2-oxopentanoate + L-glutamate <=> L-leucine zwitterion + 2-oxoglutarate | intracellular | 2.6.1.42, 2.6.1.6, 2.6.1.67 | LBUL_1219 | -